Pathway: Steroid biosynthesis - Bdellovibrio bacteriovorus 109J
KEGG pathway bbac00100
Organism: Bdellovibrio bacteriovorus 109J (Prokaryotes > Bacteria > Bdellovibrionota > Bdellovibrio)
Projected from a reference pathway through KEGG orthologs, so not all of it need apply to this organism.
Class: Metabolism > Lipid metabolism

Reactions
Delta7-Avenasterol => 5-Dehydroavenasterol. Delta7-Avenasterol + 2 Ferrocytochrome b5 + Oxygen + 2 H+ <=> 5-Dehydroavenasterol + 2 Ferricytochrome b5 + 2 H2O (R07486, EC 1.14.19.20). Catalysed by Delta7-sterol 5-desaturase: EP01_04755.
Episterol => 5-Dehydroepisterol. Episterol + 2 Ferrocytochrome b5 + Oxygen + 2 H+ <=> 5-Dehydroepisterol + 2 Ferricytochrome b5 + 2 H2O (R07491, EC 1.14.19.20). Catalysed by Delta7-sterol 5-desaturase: EP01_04755.
Lathosterol => 7-Dehydrocholesterol. Lathosterol + 2 Ferrocytochrome b5 + Oxygen + 2 H+ <=> 7-Dehydrocholesterol + 2 Ferricytochrome b5 + 2 H2O (R07215, EC 1.14.19.20). Catalysed by Delta7-sterol 5-desaturase: EP01_04755.
Episterol => 5,7,24(28)-Ergostatrienol. Episterol + 2 Ferrocytochrome b5 + Oxygen + 2 H+ <=> 5,7,24(28)-Ergostatrienol + 2 Ferricytochrome b5 + 2 H2O (R07505). Catalysed by Delta7-sterol 5-desaturase: EP01_04755.
